One subsystem of 143387.63 (emmamglass/ProbioticsAndWomensHealth), a genome-scale metabolic model of Fusobacterium necrophorum subsp. funduliforme: 8 reactions and 9 genes.
The model file names no subsystems; reactions are grouped by the subsystem or pathway that their identifiers have in BiGG, VMH, KEGG or MetaCyc, so a group may be only a fragment of its pathway.
Gene identifiers with a prefix, such as fnf:BSQ88_00350, appear to be sequence matches in KEGG and can belong to other species.

1. Udp-N-Acetylmuramoyl-L-Alanyl-D-Glutamyl-L-Lysine:Alanyl-D-Alanine Ligase (Adp-Forming), EC 6.3.2.10
   UDP-N-acetylmuramoyl-L-alanyl-D-glutamyl-L-lysine + ATP + Ala-Ala <-> UDP-N-acetylmuramoyl-L-alanyl-D-glutamyl-L-lysyl-D-alanyl-D-alanine + ADP + Phosphate + H+  (cytosol)
   Genes: fnf:BSQ88_00350 or hmo:HM1_1592 or slac:SKTS_14590 or halk:CUU95_12670

2. Undecaprenyl-diphosphate phosphohydrolase, EC 3.6.1.27
   Bactoprenyl diphosphate + H2O -> Undecaprenylphosphate + Phosphate + 2 H+  (cytosol)
   Genes: fnf:BSQ88_03355 or cmv:CMUST_14245

3. Udpmurac(Oyl-L-Ala-D-Gamma-Glu-L-Lys-D-Ala-D-Ala):Undecaprenyl-Phosphate Phospho-N-Acetylmuramoyl-Pentapeptide-Transferase, EC 2.7.8.13
   UDPMurAc(oyl-L-Ala-D-gamma-Glu-L-Lys-D-Ala-D-Ala) + Undecaprenylphosphate <-> MurAc(oyl-L-Ala-D-gamma-Glu-L-Lys-D-Ala-D-Ala)-diphospho- undecaprenol + UMP  (cytosol)
   Genes: fnf:BSQ88_00355

4. Udp-N-Acetylmuramoyl-L-Alanyl-Gamma-D-Glutamyl-Meso-2,6-Diaminopimeloyl-D-Alanyl-D-Alanine:Undecaprenyl-Phosphate Phospho-N-Acetylmuramoyl-Pentapeptide-Transferase, EC 2.7.8.13
   Undecaprenylphosphate + UDP-N-acetylmuramoyl-L-alanyl-D-glutamyl-6-carboxy-L-lysyl-D-alanyl- D-alanine <-> UMP + Undecaprenyl-diphospho-N-acetylmuramoyl-L-alanyl-D-glutamyl-meso-2-6-diaminopimeloyl-D-alanyl-D-alanine  (cytosol)
   Genes: fnf:BSQ88_00355

5. Udp-N-Acetyl-D-Glucosamine:Undecaprenyl-Diphospho-N-Acetylmuramoyl-L-Alanyl-Gamma-D-Glutamyl-Meso-2,6-Diaminopimeloyl-D-Alanyl-D-Alanine 4-Beta-N-Acetylglucosaminlytransferase, EC 2.4.1.227
   Undecaprenyl-diphospho-N-acetylmuramoyl-L-alanyl-D-glutamyl-meso-2-6-diaminopimeloyl-D-alanyl-D-alanine + UDP-N-acetylglucosamine <-> Undecaprenyl-diphospho-N-acetylmuramoyl--N-acetylglucosamine-L-ala-D-glu-meso-2-6-diaminopimeloyl-D-ala-D-ala + UDP  (cytosol)
   Genes: fnf:BSQ88_00365 or lxy:O159_16300

6. Udp-N-Acetyl-D-Glucosamine:N-Acetyl-Alpha-D-Muramyl(Oyl-L-Ala-Gamma-D-Glu-L-Lys-D-Ala-D-Ala)-Diphosphoundecaprenol 4-Beta-N-Acetylglucosaminlytransferase, EC 2.4.1.227
   MurAc(oyl-L-Ala-D-gamma-Glu-L-Lys-D-Ala-D-Ala)-diphospho- undecaprenol + UDP-N-acetylglucosamine <-> Undecaprenyl-diphospho-N-acetylmuramoyl-(N-acetylglucosamine)-L-alanyl-gamma-D-glutamyl-L-lysyl-D-alanyl-D-alanine + UDP  (cytosol)
   Genes: fnf:BSQ88_00365 or lxy:O159_16300

7. UDP-N-acetylmuramoyl-L-alanyl-D-glutamate:L-lysine ligase, EC 6.3.2.7
   ATP + L-Lysine + UDP-N-acetylmuramoyl-L-alanyl-D-glutamate -> UDP-N-acetylmuramoyl-L-alanyl-gamma-D-glutamyl-L-lysine + ADP + Phosphate + H+  (cytosol)

8. UDP-N-acetylmuramoyl-L-alanyl-D-glutamyl-L-lysine:alanyl-D-alanine, EC 6.3.2.10
   ATP + Ala-Ala + UDP-N-acetylmuramoyl-L-alanyl-gamma-D-glutamyl-L-lysine -> UDPMurAc(oyl-L-Ala-D-gamma-Glu-L-Lys-D-Ala-D-Ala) + ADP + Phosphate + H+  (cytosol)

Genes: fnf:BSQ88_00350, hmo:HM1_1592, slac:SKTS_14590, halk:CUU95_12670, fnf:BSQ88_00365, lxy:O159_16300, fnf:BSQ88_03355, cmv:CMUST_14245, fnf:BSQ88_00355

Subsystem: Peptidoglycan biosynthesis